# Selenocompound metabolism - Desulfuromonas sp. AOP6
KEGG pathway dep00450
Organism: Desulfuromonas sp. AOP6 (Prokaryotes > Bacteria > Thermodesulfobacteriota > Desulfuromonas)
Genes are placed on KEGG's reference pathway by orthology. The organism may not use every step.
Class: Metabolism > Metabolism of other amino acids

Reactions:
Hydrogen selenide => Selenophosphoric acid. ATP + Hydrogen selenide + H2O <=> AMP + Selenophosphoric acid + Orthophosphate (R03595, EC 2.7.9.3). Catalysed by selenide, water dikinase: selD (AOP6_2299).
L-Seryl-tRNA(Sec) + Selenophosphoric acid => L-Selenocysteinyl-tRNA(Sec). L-Seryl-tRNA(Sec) + Selenophosphoric acid <=> L-Selenocysteinyl-tRNA(Sec) + Orthophosphate (R08219, EC 2.9.1.1). Catalysed by L-seryl-tRNA(Ser) seleniumtransferase: selA (AOP6_2297).
L-Selenocysteine => L-Selenocystathionine. O-Phosphorylhomoserine + L-Selenocysteine <=> L-Selenocystathionine + Orthophosphate (R04944, EC 2.5.1.48). Catalysed by cystathionine gamma-synthase: AOP6_1687.
L-Selenocystathionine => Selenohomocysteine. L-Selenocystathionine + H2O <=> Selenohomocysteine + Ammonia + Pyruvate (R04941, EC 4.4.1.13). Catalysed by cysteine-S-conjugate beta-lyase: AOP6_1686.
Selenohomocysteine => L-Selenomethionine. Selenohomocysteine + 5-Methyltetrahydropteroyltri-L-glutamate <=> L-Selenomethionine + Tetrahydropteroyltri-L-glutamate (R09365, EC 2.1.1.13). Catalysed by 5-methyltetrahydrofolate--homocysteine methyltransferase: metH (AOP6_2442); methionine synthase / methylenetetrahydrofolate reductase (NADH): metF-2 (AOP6_2715).
L-Selenomethionine => Selenomethionyl-tRNA(Met). ATP + L-Selenomethionine + tRNA(Met) <=> AMP + Diphosphate + Selenomethionyl-tRNA(Met) (R04773, EC 6.1.1.10). Catalysed by methionyl-tRNA synthetase: metG (AOP6_1818).
L-Selenocysteine => L-Selenocystathionine. O-Succinyl-L-homoserine + L-Selenocysteine <=> L-Selenocystathionine + Succinate (R04946, EC 2.5.1.48). Catalysed by cystathionine gamma-synthase: AOP6_1687.
Selenite => Hydrogen selenide. Hydrogen selenide + 3 NADP+ + 3 H2O <=> Selenite + 3 NADPH + 5 H+ (R03596, EC 1.8.1.9). Catalysed by thioredoxin reductase (NADPH): AOP6_0071, trxB (AOP6_0411).
Methylselenic acid => Methaneselenol. 2 NADPH + 2 H+ + Methylselenic acid <=> 2 NADP+ + 2 H2O + Methaneselenol (R09372, EC 1.8.1.9). Catalysed by thioredoxin reductase (NADPH): AOP6_0071, trxB.
